One subsystem of 1196181.4 (emmamglass/PATHGENN), a genome-scale metabolic model of Listeria monocytogenes serotype 1/2a str. 04-5457: 8 reactions and 10 genes.
The model file names no subsystems; reactions are grouped by the subsystem or pathway that their identifiers have in BiGG, VMH, KEGG or MetaCyc, so a group may be only a fragment of its pathway.
Gene identifiers with a prefix, such as lmo:lmo1078, appear to be sequence matches in KEGG and can belong to other species.

1. GALU, EC 2.7.7.9
   UTP + Glucose-1-phosphate <=> UDP-glucose + PPi  (cytosol)
   Genes: lmo:lmo1078

2. Ribulose Phosphate 3 Epimerase, EC 5.-.-.-, 5.1.3.1, 5.1.3.22
   L-ribulose-5-phosphate <=> L-Xylulose 5-phosphate  (cytosol)
   Genes: src:M271_39285

3. Atp:L-Xylulose 1-Phosphotransferase, EC 2.7.1.5
   L-Lyxulose + ATP <=> L-Xylulose 1-phosphate + ADP + H+  (cytosol)
   Genes: lmn:LM5578_0009

4. L-Xylulose 1-Phosphate Glycolaldehyde-Lyase (Glycerone-Phosphate-Forming), EC 4.1.2.19
   L-Xylulose 1-phosphate <=> Glycolaldehyde + Glycerone-phosphate  (cytosol)
   Genes: lmn:LM5578_0011

5. D-xylose:NADP+ 1-oxidoreductase, EC 1.1.1.179
   beta-D-Xylose + NADP <=> D-Xylonolactone + NADPH + H+  (cytosol)
   Genes: ppeo:ABE82_04575

6. 2,3-cis-polyol(DPN) dehydrogenase (C3-5), EC 1.1.1.9
   Xylitol + NAD <=> D-Lyxulose + NADH + H+  (cytosol)
   Genes: lmo:lmo2663 or lmn:LM5578_0196 or lmn:LM5578_0529

7. D-Ribitol-5-phosphate:NADP+ 2-oxidoreductase, EC 1.1.1.137, 1.1.1.405
   Ribitol 5-phosphate + NADP <=> NADPH + H+ + D-Ribulose5-phosphate  (cytosol)
   Genes: lmo:lmo1087

8. CTP:D-ribitol-5-phosphate cytidylyltransferase, EC 2.7.7.40
   CTP + Ribitol 5-phosphate <=> CDP-ribitol + PPi  (cytosol)
   Genes: lmo:lmo1086

Subsystem: Pentose and glucuronate interconversions